AGORA2 Salmonella enterica subsp enterica serovar Enteritidis str 08 0627, a genome-scale metabolic model of Salmonella enterica subsp enterica serovar Enteritidis str 08 0627: subsystems with one or two reactions

Carbon fixation pathways in prokaryotes
- 3-hydroxypropanoyl-CoA(4-) <-> H2O + acryloyl-CoA(4-) in the cytosol. 3-Hydroxypropionyl-CoA hydro-lyase, encoded by YS7_RS0121315 or YS7_RS0110270.

Phosphonate and phosphinate metabolism
- (2-Aminoethyl)phosphonate + Pyruvate -> L-alanine + Phosphonoacetaldehyde in the cytosol. 2 aminoethylphosphonate pyruvate transaminase (EC 2.6.1.37), encoded by YS7_RS0104300.

Aminobenzoate degradation
- Benzamide + H2O -> benzoate + Ammonium in the cytosol. Acylamide aminohydrolase (EC 3.5.1.4), encoded by YS7_RS0103335 or YS7_RS0104945.

Transport, extracellular
- Benzamide [extracellular space] <-> Benzamide [periplasm]. Benzamide diffusion extracellular to periplasm, no gene assigned.

Biosynthesis of siderophore group nonribosomal peptides
- H2O + Isochorismate -> 2,3-Dihydro-2,3-dihydroxybenzoate + Pyruvate in the cytosol. isochorismatase (EC 3.3.2.1), encoded by YS7_RS0103510.
- 2,3-Dihydro-2,3-dihydroxybenzoate + NAD+ <-> 2,3-Dihydroxybenzoate + H+ + NADH in the cytosol. 2,3-dihydro-2,3-dihydroxybenzoate dehydrogenase (EC 1.3.1.28), encoded by YS7_RS0103505.

Nucleotide sugar metabolism
- dTTP + D-Glucose 1-phosphate + H+ -> dTDP-glucose(2-) + Diphosphate in the cytosol. Glucose-1-Phosphate Thymidylyltransferase (EC 2.7.7.24), encoded by YS7_RS0121030 or YS7_RS0122080.
- dTDP-glucose(2-) -> dTDP-4-dehydro-6-deoxy-alpha-D-glucose(2-) + H2O in the cytosol. DTDPglucose 4, 6-Dehydratase (EC 4.2.1.46), encoded by YS7_RS0122045 or YS7_RS0121025 or YS7_RS0122090.

tRNA Charging
- L-Glutamyl-tRNA(Glu) + H+ + NADPH -> L-Glutamate 1-semialdehyde + NADP+ + tRNA (Glu) in the cytosol. glutamyl-tRNA reductase (EC 1.2.1.70), encoded by YS7_RS0112400.
- ATP + L-glutamate + tRNA (Glu) -> AMP + L-Glutamyl-tRNA(Glu) + Diphosphate in the cytosol. Glutamyl-tRNA synthetase (EC 6.1.1.17), encoded by YS7_RS0110095.

Miscellaneous
- CO2 + H2O <-> H+ + Bicarbonate in the cytosol. Carboxylic Acid Dissociation (EC 4.2.1.1), encoded by YS7_RS0122700 or YS7_RS0120040.

Squalene and cholesterol synthesis
- Isopentenyl diphosphate <-> Dimethylallyl diphosphate in the cytosol. Isopentenyl-Diphosphate D-Isomerase (EC 5.3.3.2), encoded by YS7_RS0108610.

Aminophosphonate metabolism
- H2O + Phosphonoacetaldehyde -> Acetaldehyde + phosphate in the cytosol. phosphonoacetaldehyde hydrolase (EC 3.11.1.1), encoded by YS7_RS0104295.

Oxidative phosphorylation
- H2O + Diphosphate -> H+ + 2 phosphate in the cytosol. Inorganic Diphosphatase (EC 3.6.1.1), encoded by YS7_RS0118000.

Lipoate metabolism
- ATP + Lipoate <-> lipoyl-AMP(1-) + Diphosphate in the cytosol. RE1944 (EC 2.3.1.65), encoded by YS7_RS0115040 or YS7_RS0115035.

Naphthalene degradation
- Naphthyl-2-methyl-succinic acid + Succinyl-CoA <-> Naphthyl-2-methyl-succinyl-CoA + Succinate in the cytosol. Acetyl-CoA:acetoacetyl-CoA transferase, alpha subunit (EC 2.8.3.8) (EC 2.8.3.-), encoded by YS7_RS0101615 and YS7_RS0101615.